One subsystem of 658085.0 (lanl/friendlyNets), a genome-scale metabolic model of Lachnospiraceae bacterium 5_1_57FAA: 12 reactions and 10 genes.
The model file names no subsystems; reactions are grouped by the subsystem or pathway that their identifiers have in BiGG, VMH, KEGG or MetaCyc, so a group may be only a fragment of its pathway.

reaction | equation | compartment | EC | gene rule | PMID
N-Acetylneuraminate pyruvate-lyase (N-acetyl-D-mannosamine-forming) | Neu5Ac <=> N-Acetyl-D-mannosamine + Pyruvate | cytosol | 2.7.1.59, 4.1.3.3, 4.2.1.66 | EGN39373.1 | -
ATP:N-acyl-D-mannosamine 6-phosphotransferase | ATP + N-Acetyl-D-mannosamine => N-Acetylmannosamine 6-phosphate + ADP + H+ | cytosol | 2.7.1.60 | EGN39369.1 | -
N-Acetyl-D-glucosamine 6-phosphate 2-epimerase | N-Acetyl-D-glucosamine 6-phosphate <=> N-Acetylmannosamine 6-phosphate | cytosol | 5.1.3.9 | EGN39374.1 | -
N-Acetyl-D-glucosamine-6-phosphate amidohydrolase | N-Acetyl-D-glucosamine 6-phosphate + H2O <=> Acetate + D-Glucosamine phosphate | cytosol | 3.5.1.25 | EGN39367.1 | -
D-glucosamine-6-phosphate aminohydrolase (ketol isomerizing) | H2O + D-Glucosamine phosphate => NH3 + D-fructose-6-phosphate | cytosol | 3.5.99.6 | EGN35975.1 | -
D-Glucosamine 1-phosphate 1,6-phosphomutase | D-Glucosamine1-phosphate <=> D-Glucosamine phosphate | cytosol | 5.4.2.10 | EGN38947.1 or EGN39311.1 | -
UDP-N-acetylmuramate:NADP+ oxidoreductase | NADP + UDP-MurNAc <=> UDP-N-acetylglucosamine enolpyruvate + NADPH + H+ | cytosol | 1.1.1.158, 1.3.1.98 | EGN32683.1 | -
Acetyl-CoA:D-glucosamine-1-phosphate N-acetyltransferase | D-Glucosamine1-phosphate + Acetyl-CoA => N-Acetyl-D-glucosamine1-phosphate + CoA + H+ | cytosol | 2.3.1.157 | EGN36836.1 | -
UTP:N-acetyl-alpha-D-glucosamine-1-phosphate uridylyltransferase | UTP + N-Acetyl-D-glucosamine1-phosphate => PPi + UDP-N-acetylglucosamine | cytosol | 2.7.7.23 | EGN36836.1 | -
Phosphoenolpyruvate:UDP-N-acetyl-D-glucosamine 1-carboxyvinyl-transferase | UDP-N-acetylglucosamine + Phosphoenolpyruvate => Phosphate + UDP-N-acetylglucosamine enolpyruvate | cytosol | 2.5.1.7 | EGN31626.1 | -
UDP-N-acetyl-D-glucosamine 4-epimerase | UDP-N-acetylglucosamine => UDP-N-acetyl-D-galactosamine | cytosol | 5.1.3.2, 5.1.3.7 | - | -
UDP-N-acetyl-D-glucosamine 2-epimerase | UDP-N-acetylglucosamine => UDP-N-acetyl-D-mannosamine | cytosol | 5.1.3.14 | - | -

Subsystem: Amino sugar and nucleotide sugar metabolism